Cell Envelope Biosynthesis in an organism or community that the file does not name
Subsystem of JX_bin_40_pep (JianfengLiu1/Biohydrogen_GEMs_iMeta), a genome-scale metabolic model of an organism or community that the file does not name. It holds 27 reactions and 10 genes.
The model file names no subsystems; reactions are grouped by the subsystem or pathway that their identifiers have in BiGG, VMH, KEGG or MetaCyc, so a group may be only a fragment of its pathway.

1. D-alanine-D-alanine ligase (reversible) (ALAALAr), EC 6.3.2.4
   2 D-Alanine + ATP <-> ADP + D-Alanyl-D-alanine + H+ + Phosphate  (cytosol)
   Genes: JX_bin_40_GM000567

2. UDP-N-acetylmuramoyl-L-alanyl-D-glutamyl-meso-2,6-diaminopimeloyl-D-alanyl-D-alanine synthetase (UGMDDS), EC 6.3.2.10
   D-Alanyl-D-alanine + ATP + UDP-N-acetylmuramoyl-L-alanyl-D-gamma-glutamyl-meso-2,6-diaminopimelate -> ADP + H+ + Phosphate + UDP-N-acetylmuramoyl-L-alanyl-D-glutamyl-meso-2,6-diaminopimeloyl-D-alanyl-D-alanine  (cytosol)

3. Phospho-N-acetylmuramoyl-pentapeptide-transferase (meso-2,6-diaminopimelate) (PAPPT3), EC 2.7.8.13
   Undecaprenyl phosphate + UDP-N-acetylmuramoyl-L-alanyl-D-glutamyl-meso-2,6-diaminopimeloyl-D-alanyl-D-alanine -> Undecaprenyl-diphospho-N-acetylmuramoyl-L-alanyl-D-glutamyl-meso-2,6-diaminopimeloyl-D-alanyl-D-alanine + UMP  (cytosol)

4. UDP-N-acetylglucosamine-N-acetylmuramyl-(pentapeptide)pyrophosphoryl-undecaprenol N-acetylglucosamine transferase (UAGPT3), EC 2.4.1.227
   UDP-N-acetyl-D-glucosamine + Undecaprenyl-diphospho-N-acetylmuramoyl-L-alanyl-D-glutamyl-meso-2,6-diaminopimeloyl-D-alanyl-D-alanine -> H+ + Undecaprenyl-diphospho-N-acetylmuramoyl-(N-acetylglucosamine)-L-ala-D-glu-meso-2,6-diaminopimeloyl-D-ala-D-ala + UDP  (cytosol)
   Genes: JX_bin_40_GM000315 or JX_bin_40_GM000698

5. Ethanolamine ammonia-lyase (ETHAAL), EC 4.3.1.7
   Ethanolamine -> Acetaldehyde + Ammonium  (cytosol)

6. Fatty-acid-CoA thioesterase (hexadecanoate) (FACOAE160), EC 3.1.2.2, 3.1.2.22
   H2O + Palmitoyl-CoA (n-C16:0CoA) -> Coenzyme A + H+ + Hexadecanoate (n-C16:0)  (cytosol)

7. Fatty-acid-CoA ligase (dodecanoate transport via vectoral Co-A coupling) (FACOAL120t2pp)
   ATP [cytosol] + Coenzyme A [cytosol] + Dodecanoate (n-C12:0) [periplasm] + H+ [periplasm] -> AMP [cytosol] + Dodecanoyl-CoA (n-C12:0CoA) [cytosol] + H+ [cytosol] + Diphosphate [cytosol]
   Genes: JX_bin_40_GM001050

8. Fatty-acid-CoA thioesterase (dodecanoate) (FACOAE120), EC 3.1.2.2
   Dodecanoyl-CoA (n-C12:0CoA) + H2O -> Coenzyme A + Dodecanoate (n-C12:0) + H+  (cytosol)

9. Acyl-[acyl-carrier-protein] synthetase  (n-C12:0) (AACPS7), EC 6.2.1.
   Acyl carrier protein + ATP + Dodecanoate (n-C12:0) -> AMP + Dodecanoyl-ACP (n-C12:0ACP) + Diphosphate  (cytosol)
   Genes: JX_bin_40_GM001050

10. Fatty-acid-CoA ligase (tetradecanoate transport via vectoral Co-A coupling) (FACOAL140t2pp)
   ATP [cytosol] + Coenzyme A [cytosol] + H+ [periplasm] + Tetradecanoate (n-C14:0) [periplasm] -> AMP [cytosol] + H+ [cytosol] + Diphosphate [cytosol] + Tetradecanoyl-CoA (n-C14:0CoA) [cytosol]
   Genes: JX_bin_40_GM001050

11. Fatty-acid-CoA thioesterase (tetradecanoate) (FACOAE140), EC 3.1.2.2
   H2O + Tetradecanoyl-CoA (n-C14:0CoA) -> Coenzyme A + H+ + Tetradecanoate (n-C14:0)  (cytosol)

12. Fatty-acid-CoA ligase (tetradecenoate transport via vectoral Co-A coupling) (FACOAL141t2pp)
   ATP [cytosol] + Coenzyme A [cytosol] + H+ [periplasm] + Tetradecenoate (n-C14:1) [periplasm] -> AMP [cytosol] + H+ [cytosol] + Diphosphate [cytosol] + Tetradecenoyl-CoA (n-C14:1CoA) [cytosol]
   Genes: JX_bin_40_GM001050

13. Fatty-acid-CoA thioesterase (tetradecenoate) (FACOAE141)
   H2O + Tetradecenoyl-CoA (n-C14:1CoA) -> Coenzyme A + H+ + Tetradecenoate (n-C14:1)  (cytosol)

14. Fatty-acid-CoA ligase (hexadecenoate transport via vectoral Co-A coupling) (FACOAL161t2pp)
   ATP [cytosol] + Coenzyme A [cytosol] + H+ [periplasm] + Hexadecenoate (n-C16:1) [periplasm] -> AMP [cytosol] + H+ [cytosol] + Hexadecenoyl-CoA (n-C16:1CoA) [cytosol] + Diphosphate [cytosol]
   Genes: JX_bin_40_GM001050

15. Fatty-acid-CoA thioesterase (hexadecenoate) (FACOAE161)
   H2O + Hexadecenoyl-CoA (n-C16:1CoA) -> Coenzyme A + H+ + Hexadecenoate (n-C16:1)  (cytosol)

16. Acyl-[acyl-carrier-protein] synthetase  (n-C16:1) (AACPS4)
   Acyl carrier protein + ATP + Hexadecenoate (n-C16:1) -> AMP + Cis-hexadec-9-enoyl-[acyl-carrier protein] (n-C16:1) + Diphosphate  (cytosol)
   Genes: JX_bin_40_GM001050

17. Fatty-acid-CoA ligase (octadecanoate transport via vectoral Co-A coupling) (FACOAL180t2pp)
   ATP [cytosol] + Coenzyme A [cytosol] + H+ [periplasm] + Octadecanoate (n-C18:0) [periplasm] -> AMP [cytosol] + H+ [cytosol] + Diphosphate [cytosol] + Stearoyl-CoA (n-C18:0CoA) [cytosol]
   Genes: JX_bin_40_GM001050

18. Fatty-acid-CoA ligase (octadecenoate transport via vectoral Co-A coupling) (FACOAL181t2pp)
   ATP [cytosol] + Coenzyme A [cytosol] + H+ [periplasm] + Octadecenoate (n-C18:1) [periplasm] -> AMP [cytosol] + H+ [cytosol] + Octadecenoyl-CoA (n-C18:1CoA) [cytosol] + Diphosphate [cytosol]
   Genes: JX_bin_40_GM001050

19. Fatty-acid-CoA thioesterase (octadecenoate) (FACOAE181)
   H2O + Octadecenoyl-CoA (n-C18:1CoA) -> Coenzyme A + H+ + Octadecenoate (n-C18:1)  (cytosol)

20. UDP-N-acetylglucosamine 1-carboxyvinyltransferase (UAGCVT), EC 2.5.1.7
   Phosphoenolpyruvate + UDP-N-acetyl-D-glucosamine -> Phosphate + UDP-N-acetyl-3-O-(1-carboxyvinyl)-D-glucosamine  (cytosol)
   Genes: JX_bin_40_GM000476

21. UDP-N-acetylenolpyruvoylglucosamine reductase (UAPGR), EC 1.3.1.98
   H+ + Nicotinamide adenine dinucleotide phosphate - reduced + UDP-N-acetyl-3-O-(1-carboxyvinyl)-D-glucosamine -> Nicotinamide adenine dinucleotide phosphate + UDP-N-acetylmuramate  (cytosol)
   Genes: JX_bin_40_GM000505

22. UDP-N-acetylmuramoyl-L-alanine synthetase (UAMAS), EC 6.3.2.8
   L-Alanine + ATP + UDP-N-acetylmuramate -> ADP + H+ + Phosphate + UDP-N-acetylmuramoyl-L-alanine  (cytosol)
   Genes: JX_bin_40_GM000889

23. UDP-N-acetylmuramoyl-L-alanyl-D-glutamate synthetase (UAMAGS), EC 6.3.2.9
   ATP + D-Glutamate + UDP-N-acetylmuramoyl-L-alanine -> ADP + H+ + Phosphate + UDP-N-acetylmuramoyl-L-alanyl-D-glutamate  (cytosol)
   Genes: JX_bin_40_GM000608

24. UDP-N-acetylmuramoyl-L-alanyl-D-glutamyl-meso-2,6-diaminopimelate synthetase (UAAGDS), EC 6.3.2.13
   Meso-2,6-Diaminoheptanedioate + ATP + UDP-N-acetylmuramoyl-L-alanyl-D-glutamate -> ADP + H+ + Phosphate + UDP-N-acetylmuramoyl-L-alanyl-D-gamma-glutamyl-meso-2,6-diaminopimelate  (cytosol)
   Genes: JX_bin_40_GM000317

25. Undecaprenyl-diphosphatase (UDCPDP)
   H2O + Undecaprenyl diphosphate -> H+ + Phosphate + Undecaprenyl phosphate  (cytosol)
   Genes: JX_bin_40_GM000075

26. Undecaprenyl-diphosphatase (periplasm) (UDCPDPex)
   H2O + Undecaprenyl diphosphate -> H+ + Phosphate + Undecaprenyl phosphate  (extracellular space)
   Genes: JX_bin_40_GM000075

27. Glutamine-fructose-6-phosphate transaminase (GF6PTA), EC 2.6.1.16
   D-Fructose 6-phosphate + L-Glutamine -> D-Glucosamine 6-phosphate + L-Glutamate  (cytosol)

Genes: JX_bin_40_GM001050, JX_bin_40_GM000567, JX_bin_40_GM000317, JX_bin_40_GM000476, JX_bin_40_GM000315, JX_bin_40_GM000698, JX_bin_40_GM000608, JX_bin_40_GM000889, JX_bin_40_GM000505, JX_bin_40_GM000075